BiGGr 562_50211: genome-scale metabolic model of Escherichia coli (genome 562.50211)
A strain model in the BiGGr repository.

The model has 2732 reactions, 1939 metabolites and 1462 genes. Metabolites by compartment: cytosol 1130, periplasm 467, extracellular space 342.
The model file names no subsystems; reactions are grouped by the subsystem or pathway that their identifiers have in BiGG, VMH, KEGG or MetaCyc, so a group may be only a fragment of its pathway.

Subsystems (reactions, genes):
- Reactions with no subsystem: 579, 250
- Exchange and demand reactions: 337, 0
- Transport, Inner Membrane: 301, 265
- Transport, Outer Membrane Porin: 268, 8
- Alternate Carbon Metabolism: 208, 187
- Cofactor and Prosthetic Group Biosynthesis: 145, 132
- Transport: 132, 99
- Nucleotide Salvage Pathway: 128, 84
- Inorganic Ion Transport and Metabolism: 68, 68
- Cell Envelope Biosynthesis: 54, 37
- Oxidative Phosphorylation: 49, 94
- Glycerophospholipid metabolism: 39, 11
- Transport, Outer Membrane: 39, 21
- Arginine and proline metabolism: 38, 39
- Membrane Lipid Metabolism: 29, 10
- Purine and Pyrimidine Biosynthesis: 26, 21
- Tyrosine, Tryptophan, and Phenylalanine Metabolism: 24, 24
- Lipopolysaccharide Biosynthesis / Recycling: 22, 23
- Threonine and Lysine Metabolism: 19, 25
- Glycolysis / Gluconeogenesis: 18, 32
- Glycine and Serine Metabolism: 18, 20
- Valine, leucine, and isoleucine metabolism: 16, 16
- Nitrogen metabolism: 14, 12
- Methionine Metabolism: 14, 10
- Citric Acid Cycle: 12, 21
- Cysteine Metabolism: 12, 20
- Pentose phosphate pathway: 12, 14
- Nucleotide Metabolism: 9, 9
- Pyruvate metabolism: 9, 24
- Methylglyoxal Metabolism: 9, 12
- Alanine and Aspartate Metabolism: 8, 12
- Histidine metabolism: 8, 9
- Metabolite Repair: 8, 2
- Anaplerotic Reactions: 7, 10
- Folate Metabolism: 7, 8
- Cofactor and Prosthetic Group Metabolism: 5, 7
- Glyoxylate Metabolism: 5, 4
- Murein Recycling: 5, 5
- Glutamate metabolism: 4, 6
- Purine metabolism: 3, 2
- Amino Acid Metabolism: 2, 2
- Carbohydrates and related molecules: 2, 3
- Alternate Carbon: 2, 1
- Inorganic polyphosphates metabolism: 1, 3
- Vitamins & Cofactor Biosynthesis: 1, 1
- Nicotinate and nicotinamide metabolism: 1, 2
- Cell Wall/Membrane/Envelope Metabolism: 1, 1
- Folate biosynthesis: 1, 1
- Nucleotides and nucleic acids: 1, 0
- Carbohydrate Metabolism: 1, 1
- Pyrimidine metabolism: 1, 2
- Glycine, serine and threonine metabolism: 1, 1
- Alternate Carbon and Nitrogen source, Amines and Polyamines Metabolism: 1, 1
- Galactose metabolism: 1, 1
- Amino acids and related molecules: 1, 1
- ROS Detoxification: 1, 2
- Other Amino Acid Metabolism: 1, 1
- Biomass and maintenance functions: 1, 0
- Glutathione metabolism: 1, 1
- Vitamin B6 metabolism: 1, 1
- Benzoate degradation: 1, 1

Biomass reaction Biomass reaction: 0.000223 (6R)-10-formyltetrahydrofolate(2-) [cytosol] + 2.6e-05 di-mu-sulfido-diiron(2+) [cytosol] + 0.000223 3-(all-trans-octaprenyl)benzene-1,2-diol [cytosol] + 0.00026 tetra-mu3-sulfido-tetrairon(2+) [cytosol] + 0.513689 L-alanine [cytosol] + 0.000223 (S)-S-adenosyl-L-methionine [cytosol] + 0.295792 L-argininium(1+) [cytosol] + 0.241055 L-asparagine [cytosol] + 0.241055 L-aspartate(1-) [cytosol] + 75.5522 ATP(4-) [cytosol] + 2e-06 biotinate [cytosol] + 0.005205 calcium(2+) [cytosol] + 0.005205 chloride [cytosol] + 0.000576 coenzyme A(4-) [cytosol] + 2.5e-05 cobalt(2+) [cytosol] + 0.133508 CTP(4-) [cytosol] + 0.000709 copper(2+) [cytosol] + 0.09158 L-cysteine zwitterion [cytosol] + 0.026166 dATP(4-) [cytosol] + 0.027017 dCTP(4-) [cytosol] + 0.027017 dGTP(4-) [cytosol] + 0.026166 dTTP(4-) [cytosol] + 0.000223 Flavin adenine dinucleotide oxidized [cytosol] + 0.006715 iron(2+) [cytosol] + 0.007808 iron(3+) [cytosol] + 0.26316 L-glutamine [cytosol] + 0.26316 L-glutamate(1-) [cytosol] + 0.612638 glycine [cytosol] + 0.215096 GTP(4-) [cytosol] + 70.0288 water [cytosol] + 0.094738 L-histidine zwitterion [cytosol] + 0.290529 L-isoleucine zwitterion [cytosol] + 0.195193 potassium(1+) [cytosol] + 0.019456 (KDO)2-lipid IVA(6-) [extracellular space] + 0.450531 L-leucine zwitterion [cytosol] + 0.343161 L-lysinium(1+) [cytosol] + 0.153686 L-methionine [cytosol] + 0.008675 magnesium(2+) [cytosol] + 0.000223 (6R)-5,10-methylenetetrahydrofolate(2-) [cytosol] + 0.000691 manganese(2+) [cytosol] + 7e-06 molybdate [cytosol] + 0.013894 Two disacharide linked murein units, pentapeptide crosslinked tetrapeptide (A2pm->D-ala) (middle of chain) [periplasm] + 0.001831 NAD(1-) [cytosol] + 0.000447 NADP(3-) [cytosol] + 0.013013 ammonium [cytosol] + 0.000323 nickel(2+) [cytosol] + 0.063814 1,2-dihexadecanoyl-sn-glycero-3-phosphoethanolamine zwitterion [periplasm] + 0.075214 Phosphatidylethanolamine (dihexadec-9enoyl, n-C16:1) [periplasm] + 0.185265 L-phenylalanine zwitterion [cytosol] + 0.000223 ferroheme b(2-) [cytosol] + 0.221055 L-proline [cytosol] + 0.000223 pyridoxal 5'-phosphate(2-) [cytosol] + 0.000223 riboflavin [cytosol] + 0.215792 L-serine [cytosol] + 0.000223 siroheme(8-) [cytosol] + 0.004338 sulfate [cytosol] + 9.8e-05 succinyl-CoA(5-) [cytosol] + 0.000223 (6S)-5,6,7,8-tetrahydrofolate(2-) [cytosol] + 0.000223 thiamine(1+) diphosphate(3-) [cytosol] + 0.253687 L-threonine zwitterion [cytosol] + 0.056843 L-tryptophan zwitterion [cytosol] + 0.137896 L-tyrosine [cytosol] + 5.5e-05 ditrans,polycis-undecaprenyl diphosphate(3-) [cytosol] + 0.144104 UTP(4-) [cytosol] + 0.423162 L-valine zwitterion [cytosol] + 0.000341 zinc(2+) [cytosol] => 75.3772 ADP(3-) [cytosol] + 75.3772 hydron [cytosol] + 75.3732 hydrogenphosphate [cytosol] + 0.773903 diphosphate(3-) [cytosol]

Biomass reaction Biomass reaction: 0.000223 (6R)-10-formyltetrahydrofolate(2-) [cytosol] + 0.000223 2-demethylmenaquinol-8 [cytosol] + 2.5e-05 di-mu-sulfido-diiron(2+) [cytosol] + 0.000248 tetra-mu3-sulfido-tetrairon(2+) [cytosol] + 0.000223 5-Methyltetrahydrofolate [cytosol] + 0.000279 acetyl-CoA(4-) [cytosol] + 0.000223 cobamamide [cytosol] + 0.499149 L-alanine [cytosol] + 0.000223 (S)-S-adenosyl-L-methionine [cytosol] + 0.28742 L-argininium(1+) [cytosol] + 0.234232 L-asparagine [cytosol] + 0.234232 L-aspartate(1-) [cytosol] + 75.5522 ATP(4-) [cytosol] + 2e-06 biotinate [cytosol] + 0.004952 calcium(2+) [cytosol] + 0.000223 chorismate(2-) [cytosol] + 0.004952 chloride [cytosol] + 0.002944 Cardiolipin (tetrahexadecanoyl, n-C16:0) [periplasm] + 0.00229 Cardiolipin (tetrahexadec-9-enoyl, n-C16:1) [periplasm] + 0.00118 Cardiolipin (tetraoctadec-11-enoyl, n-C18:1) [periplasm] + 0.000168 coenzyme A(4-) [cytosol] + 2.4e-05 cobalt(2+) [cytosol] + 0.008151 Core oligosaccharide lipid A [extracellular space] + 0.129799 CTP(4-) [cytosol] + 0.000674 copper(2+) [cytosol] + 0.088988 L-cysteine zwitterion [cytosol] + 0.024805 dATP(4-) [cytosol] + 0.025612 dCTP(4-) [cytosol] + 0.025612 dGTP(4-) [cytosol] + 0.024805 dTTP(4-) [cytosol] + 0.000223 enterobactin [cytosol] + 0.000223 Flavin adenine dinucleotide oxidized [cytosol] + 0.006388 iron(2+) [cytosol] + 0.007428 iron(3+) [cytosol] + 0.255712 L-glutamine [cytosol] + 0.255712 L-glutamate(1-) [cytosol] + 0.595297 glycine [cytosol] + 0.154187 Glycogen [cytosol] + 0.000223 glutathionate(1-) [cytosol] + 0.209121 GTP(4-) [cytosol] + 70.0288 water [cytosol] + 0.000223 ferroheme o(2-) [cytosol] + 0.092056 L-histidine zwitterion [cytosol] + 0.282306 L-isoleucine zwitterion [cytosol] + 0.18569 potassium(1+) [cytosol] + 0.437778 L-leucine zwitterion [cytosol] + 3e-06 Lipoate (protein bound) [cytosol] + 0.333448 L-lysinium(1+) [cytosol] + 3.1e-05 malonyl-CoA(5-) [cytosol] + 0.149336 L-methionine [cytosol] + 0.008253 magnesium(2+) [cytosol] + 0.000223 (6R)-5,10-methylenetetrahydrofolate(2-) [cytosol] + 0.000658 manganese(2+) [cytosol] + 7e-06 molybdate [cytosol] + 7e-06 Molybdopterin cytosine dinucleotide [cytosol] + 7e-06 Molybdopterin guanine dinucleotide [cytosol] + 0.000223 menaquinol-8 [cytosol] + 0.001345 Two linked disacharide tripeptide murein units (uncrosslinked, middle of chain) [periplasm] + 0.000605 Two disacharide linked murein units, tripeptide crosslinked tetrapeptide (A2pm->D-ala) (middle of chain) [periplasm] + 0.005381 Two linked disacharide tetrapeptide murein units (uncrosslinked, middle of chain) [periplasm] + 0.005448 Two disacharide linked murein units, tetrapeptide corsslinked tetrapeptide (A2pm->D-ala) (middle of chain) [periplasm] + 0.000673 Three disacharide linked murein units (tetrapeptide crosslinked tetrapeptide (A2pm->D-ala) & tetrapeptide corsslinked tetrapeptide (A2pm->D-ala)) (middle of chain) [periplasm] + 0.001787 NAD(1-) [cytosol] + 4.5e-05 NADH(2-) [cytosol] + 0.000112 NADP(3-) [cytosol] + 0.000335 NADPH(4-) [cytosol] + 0.012379 ammonium [cytosol] + 0.000307 nickel(2+) [cytosol] + 0.044164 1,2-dihexadecanoyl-sn-glycero-3-phosphoethanolamine zwitterion [periplasm] + 0.03435 Phosphatidylethanolamine (dihexadec-9enoyl, n-C16:1) [periplasm] + 0.017704 Phosphatidylethanolamine (dioctadec-11-enoyl, n-C18:1) [periplasm] + 0.010599 Phosphatidylglycerol (dihexadecanoyl, n-C16:0) [periplasm] + 0.008244 Phosphatidylglycerol (dihexadec-9-enoyl, n-C16:1) [periplasm] + 0.004249 Phosphatidylglycerol (dioctadec-11-enoyl, n-C18:1) [periplasm] + 0.180021 L-phenylalanine zwitterion [cytosol] + 0.000223 ferroheme b(2-) [cytosol] + 0.214798 L-proline [cytosol] + 0.03327 1,4-butanediammonium [cytosol] + 0.000223 pyridoxal 5'-phosphate(2-) [cytosol] + 0.000223 ubiquinol-8 [cytosol] + 0.000223 riboflavin [cytosol] + 0.209684 L-serine [cytosol] + 0.000223 siroheme(8-) [cytosol] + 0.004126 sulfate [cytosol] + 0.006744 spermidine(3+) [cytosol] + 9.8e-05 succinyl-CoA(5-) [cytosol] + 0.000223 (6S)-5,6,7,8-tetrahydrofolate(2-) [cytosol] + 0.000223 thiamine(1+) diphosphate(3-) [cytosol] + 0.246506 L-threonine zwitterion [cytosol] + 0.055234 L-tryptophan zwitterion [cytosol] + 0.133993 L-tyrosine [cytosol] + 5.5e-05 ditrans,polycis-undecaprenyl diphosphate(3-) [cytosol] + 0.140101 UTP(4-) [cytosol] + 0.411184 L-valine zwitterion [cytosol] + 0.000324 zinc(2+) [cytosol] => 75.3772 ADP(3-) [cytosol] + 75.3772 hydron [cytosol] + 75.3732 hydrogenphosphate [cytosol] + 0.749831 diphosphate(3-) [cytosol]